Biosynthesis of secondary metabolites - Caenibius tardaugens (part 2 of 3)
KEGG pathway ntd01110
Organism: Caenibius tardaugens (Prokaryotes > Bacteria > Alphaproteobacteria > Caenibius)
Derived from the reference map by orthology, which does not show that the pathway is active here.

Siroheme biosynthesis, glutamyl-tRNA => siroheme (module M00846, partly present):
Step 4: Porphobilinogen <=> Hydroxymethylbilane. Reaction R00084 (EGO55_14675), as in step 5 of module M00121.
Step 5: Hydroxymethylbilane <=> Uroporphyrinogen III. Reaction R03165 (EGO55_14680), as in step 6 of module M00121.
Step 6: Uroporphyrinogen III <=> Precorrin 2. 2 S-Adenosyl-L-methionine + Uroporphyrinogen III <=> 2 S-Adenosyl-L-homocysteine + Precorrin 2 (R03194, EC 2.1.1.107). Catalysed by uroporphyrin-III C-methyltransferase / precorrin-2 dehydrogenase / sirohydrochlorin ferrochelatase: EGO55_14875; uroporphyrin-III C-methyltransferase: cobA (EGO55_13370).
Step 7: Precorrin 2 <=> Sirohydrochlorin. Precorrin 2 + NAD+ <=> Sirohydrochlorin + NADH + H+ (R03947, EC 1.3.1.76). Catalysed by uroporphyrin-III C-methyltransferase / precorrin-2 dehydrogenase / sirohydrochlorin ferrochelatase: EGO55_14875.
Step 8: Sirohydrochlorin <=> Siroheme. Siroheme + 2 H+ <=> Fe2+ + Sirohydrochlorin (R02864, EC 4.99.1.4). Catalysed by uroporphyrin-III C-methyltransferase / precorrin-2 dehydrogenase / sirohydrochlorin ferrochelatase: EGO55_14875.

Ornithine-ammonia cycle (module M00978, partly present):
Step 1: Ammonia <=> L-Glutamine. ATP + L-Glutamate + Ammonia <=> ADP + Orthophosphate + L-Glutamine (R00253, EC 6.3.1.2). Catalysed by glutamine synthetase: glnA (EGO55_13135).
Step 2: L-Glutamine <=> Carbamoyl phosphate. 2 ATP + L-Glutamine + HCO3- + H2O <=> 2 ADP + Orthophosphate + L-Glutamate + Carbamoyl phosphate (R00575, EC 6.3.5.5). Catalysed by carbamoyl-phosphate synthase large subunit: EGO55_17950; carbamoyl-phosphate synthase small subunit: EGO55_17945.
Step 3: Carbamoyl phosphate <=> L-Citrulline. Carbamoyl phosphate + L-Ornithine <=> Orthophosphate + L-Citrulline (R01398, EC 2.1.3.3). Catalysed by ornithine carbamoyltransferase: argF (EGO55_11240).
Step 4: L-Citrulline <=> N-(L-Arginino)succinate. ATP + L-Citrulline + L-Aspartate <=> AMP + Diphosphate + N-(L-Arginino)succinate (R01954, EC 6.3.4.5). Catalysed by argininosuccinate synthase: EGO55_01750.
Step 5: N-(L-Arginino)succinate <=> L-Arginine. N-(L-Arginino)succinate <=> Fumarate + L-Arginine (R01086, EC 4.3.2.1). Catalysed by argininosuccinate lyase: argH (EGO55_14860).
Step 6: L-Arginine <=> CO2 + Ammonia. Reaction R13308. No gene is listed for this step.

Leucine biosynthesis, 2-oxoisovalerate => 2-oxoisocaproate (module M00432, partly present):
Step 1: 3-Methyl-2-oxobutanoic acid + Acetyl-CoA <=> alpha-Isopropylmalate. alpha-Isopropylmalate + CoA <=> Acetyl-CoA + 3-Methyl-2-oxobutanoic acid + H2O (R01213, EC 2.3.3.13). Catalysed by 2-isopropylmalate synthase: leuA (EGO55_17805).
Step 2: alpha-Isopropylmalate <=> (2R,3S)-3-Isopropylmalate. alpha-Isopropylmalate <=> 2-Isopropylmaleate + H2O (R03968, EC 4.2.1.33). Catalysed by 3-isopropylmalate/(R)-2-methylmalate dehydratase small subunit: leuD (EGO55_14025). Then: (2R,3S)-3-Isopropylmalate <=> 2-Isopropylmaleate + H2O (R04001, EC 4.2.1.33). Catalysed by 3-isopropylmalate/(R)-2-methylmalate dehydratase small subunit: leuD.
Step 3: (2R,3S)-3-Isopropylmalate => 4-Methyl-2-oxopentanoate. (2R,3S)-3-Isopropylmalate + NAD+ <=> (2S)-2-Isopropyl-3-oxosuccinate + NADH + H+ (R04426, EC 1.1.1.85). Catalysed by 3-isopropylmalate dehydrogenase: leuB (EGO55_01210). Then: 4-Methyl-2-oxopentanoate + CO2 <=> (2S)-2-Isopropyl-3-oxosuccinate (R01652). Non-enzymatic.

Phenylalanine biosynthesis, chorismate => phenylpyruvate => phenylalanine (module M00024, partly present):
Step 1: Chorismate <=> Prephenate (R01715, EC 5.4.99.5). Catalysed by chorismate mutase: EGO55_15245.
Step 2: Prephenate <=> Phenylpyruvate. Prephenate <=> Phenylpyruvate + H2O + CO2 (R01373, EC 4.2.1.51). Catalysed by prephenate dehydratase: EGO55_11985.
Step 3: Phenylpyruvate <=> L-Phenylalanine. L-Phenylalanine + 2-Oxoglutarate <=> Phenylpyruvate + L-Glutamate (R00694, EC 2.6.1.1, 2.6.1.9). Catalysed by aspartate aminotransferase: EGO55_09690; histidinol-phosphate aminotransferase: EGO55_10780.

Pantothenate biosynthesis, valine/L-aspartate => pantothenate (module M00119, partly present):
Step 1: L-Valine <=> 3-Methyl-2-oxobutanoic acid. Reaction R01214 (EGO55_01240), as in step 5 of module M00019.
Step 2: 3-Methyl-2-oxobutanoic acid <=> 2-Dehydropantoate. 5,10-Methylenetetrahydrofolate + 3-Methyl-2-oxobutanoic acid + H2O <=> Tetrahydrofolate + 2-Dehydropantoate (R01226, EC 2.1.2.11). Catalysed by 3-methyl-2-oxobutanoate hydroxymethyltransferase: panB (EGO55_16800).
Step 3: 2-Dehydropantoate <=> (R)-Pantoate. Reaction R02472. No gene is listed for this step.
Step 4: New starting compound: L-Aspartate <=> beta-Alanine. Reaction R00489. No gene is listed for this step.
Step 5: (R)-Pantoate + beta-Alanine <=> Pantothenate. ATP + (R)-Pantoate + beta-Alanine <=> AMP + Diphosphate + Pantothenate (R02473, EC 6.3.2.1). Catalysed by pantoate--beta-alanine ligase: EGO55_08115.

C10-C20 isoprenoid biosynthesis, bacteria (module M00364, partly present):
Step 1: Dimethylallyl diphosphate + Isopentenyl diphosphate <=> Geranyl diphosphate. Dimethylallyl diphosphate + Isopentenyl diphosphate <=> Diphosphate + Geranyl diphosphate (R01658, EC 2.5.1.1). Catalysed by farnesyl diphosphate synthase: EGO55_17855.
Step 2: Geranyl diphosphate + Isopentenyl diphosphate <=> trans,trans-Farnesyl diphosphate. Geranyl diphosphate + Isopentenyl diphosphate <=> Diphosphate + trans,trans-Farnesyl diphosphate (R02003, EC 2.5.1.10). Catalysed by farnesyl diphosphate synthase: EGO55_17855.
Step 3: trans,trans-Farnesyl diphosphate + Isopentenyl diphosphate <=> Geranylgeranyl diphosphate. Reaction R02061. No gene is listed for this step.

Further reactions:
Obtusifoliol <=> 4alpha-Methyl-5alpha-ergosta-8,14,24(28)-trien-3beta-ol. Obtusifoliol + 3 [Reduced NADPH---hemoprotein reductase] + 3 Oxygen <=> 4alpha-Methyl-5alpha-ergosta-8,14,24(28)-trien-3beta-ol + Formate + 3 [Oxidized NADPH---hemoprotein reductase] + 4 H2O (R05731, EC 1.14.14.154). Catalysed by sterol 14alpha-demethylase: EGO55_03275.
Lanosterol <=> 4,4-Dimethyl-5alpha-cholesta-8,14,24-trien-3beta-ol. Lanosterol + 3 [Reduced NADPH---hemoprotein reductase] + 3 Oxygen <=> 4,4-Dimethyl-5alpha-cholesta-8,14,24-trien-3beta-ol + Formate + 3 [Oxidized NADPH---hemoprotein reductase] + 4 H2O (R05640, EC 1.14.14.154). Catalysed by sterol 14alpha-demethylase: EGO55_03275.
3-Oxo-OPC8-CoA <=> OPC6-CoA. OPC6-CoA + Acetyl-CoA <=> CoA + 3-Oxo-OPC8-CoA (R07891, EC 2.3.1.16). Catalysed by acetyl-CoA acyltransferase: EGO55_05015, EGO55_13750, EGO55_13790.
3-Oxo-OPC6-CoA <=> OPC4-CoA. OPC4-CoA + Acetyl-CoA <=> CoA + 3-Oxo-OPC6-CoA (R07895, EC 2.3.1.16). Catalysed by acetyl-CoA acyltransferase: EGO55_05015, EGO55_13750, EGO55_13790.
3-Oxo-OPC4-CoA <=> (+)-7-Isojasmonic acid CoA. (+)-7-Isojasmonic acid CoA + Acetyl-CoA <=> CoA + 3-Oxo-OPC4-CoA (R07899, EC 2.3.1.16). Catalysed by acetyl-CoA acyltransferase: EGO55_05015, EGO55_13750, EGO55_13790.
Acetyl-CoA <=> Acetoacetyl-CoA. 2 Acetyl-CoA <=> CoA + Acetoacetyl-CoA (R00238, EC 2.3.1.16, 2.3.1.9). Catalysed by acetyl-CoA C-acetyltransferase: EGO55_03475, EGO55_05015, EGO55_05665, EGO55_09255, EGO55_13550, EGO55_13750, EGO55_13790, EGO55_14320, EGO55_20150.
Acetoacetyl-CoA + Acetyl-CoA <=> (S)-3-Hydroxy-3-methylglutaryl-CoA. (S)-3-Hydroxy-3-methylglutaryl-CoA + CoA <=> Acetyl-CoA + H2O + Acetoacetyl-CoA (R01978, EC 2.3.3.10). Catalysed by hydroxymethylglutaryl-CoA synthase: EGO55_13555.
2-Phosphoglycolate <=> Glycolate. 2-Phosphoglycolate + H2O <=> Glycolate + Orthophosphate (R01334, EC 3.1.3.18). Catalysed by phosphoglycolate phosphatase: EGO55_12915, EGO55_16530.
Glyoxylate + L-Glutamate <=> 2-Oxoglutarate + Glycine. Glycine + 2-Oxoglutarate <=> Glyoxylate + L-Glutamate (R00372, EC 2.6.1.-). Catalysed by 2-aminoadipate transaminase: EGO55_03315.
Glycine <=> L-Serine. 5,10-Methylenetetrahydrofolate + Glycine + H2O <=> Tetrahydrofolate + L-Serine (R00945, EC 2.1.2.1). Catalysed by glycine hydroxymethyltransferase: EGO55_17915.
Hydroxypyruvate <=> D-Glycerate. D-Glycerate + NAD+ <=> Hydroxypyruvate + NADH + H+ (R01388, EC 1.1.1.26). Catalysed by glyoxylate reductase: EGO55_20160.
D-Glycerate <=> 3-Phospho-D-glycerate. ATP + D-Glycerate <=> ADP + 3-Phospho-D-glycerate (R01514, EC 2.7.1.31). Catalysed by D-glycerate 3-kinase: EGO55_03545.
Glycine <=> Ammonia. Glycine + Tetrahydrofolate + NAD+ <=> 5,10-Methylenetetrahydrofolate + Ammonia + CO2 + NADH + H+ (R01221, EC 1.4.1.27). Catalysed by glycine cleavage system P protein (glycine dehydrogenase) subunit 1: EGO55_11060; glycine cleavage system P protein (glycine dehydrogenase) subunit 2: EGO55_11065; dihydrolipoyl dehydrogenase: lpdA (EGO55_00995), lpdA (EGO55_06605), lpdA (EGO55_19400); glycine cleavage system T protein (aminomethyltransferase): gcvT (EGO55_11050); glycine cleavage system H protein: gcvH (EGO55_11055).
Demethylmenaquinol <=> Menaquinol. Demethylmenaquinol + S-Adenosyl-L-methionine <=> Menaquinol + S-Adenosyl-L-homocysteine (R09736, EC 2.1.1.163). Catalysed by demethylmenaquinone methyltransferase / 2-methoxy-6-polyprenyl-1,4-benzoquinol methylase: EGO55_11775.
D-Fructose 6-phosphate <=> D-Mannose 6-phosphate. D-Mannose 6-phosphate <=> D-Fructose 6-phosphate (R00772, EC 5.3.1.8). Catalysed by mannose-6-phosphate isomerase: EGO55_11095.
D-Mannose 6-phosphate <=> D-Mannose 1-phosphate (R01818, EC 5.4.2.8). Catalysed by phosphomannomutase: EGO55_08100.
D-Mannose 1-phosphate <=> GDP-mannose. GTP + D-Mannose 1-phosphate <=> Diphosphate + GDP-mannose (R00885, EC 2.7.7.13). Catalysed by mannose-1-phosphate guanylyltransferase: EGO55_11090.
Glycine <=> 5-Aminolevulinate. Succinyl-CoA + Glycine <=> 5-Aminolevulinate + CoA + CO2 (R00830, EC 2.3.1.37). Catalysed by 5-aminolevulinate synthase: hemA (EGO55_02085).
Anthraniloyl-CoA <=> 2-Methylquinolin-4-ol. Anthraniloyl-CoA + 2 Malonyl-CoA <=> 2-Methylquinolin-4-ol + 3 CO2 + 3 CoA (R12049, EC 2.3.1.-). Catalysed by acyl carrier protein: EGO55_11360, EGO55_15695, EGO55_20295.
Indoleglycerol phosphate <=> Indole. Indoleglycerol phosphate <=> Indole + D-Glyceraldehyde 3-phosphate (R02340, EC 4.2.1.20). Catalysed by tryptophan synthase alpha chain: EGO55_01555; tryptophan synthase beta chain: trpB.
L-Methionine <=> S-Adenosyl-L-methionine. Orthophosphate + Diphosphate + S-Adenosyl-L-methionine <=> ATP + L-Methionine + H2O (R00177, EC 2.5.1.6). Catalysed by S-adenosylmethionine synthetase: EGO55_02150.
L-Arogenate <=> L-Tyrosine. L-Arogenate + NAD+ <=> L-Tyrosine + CO2 + NADH + H+ (R00732, EC 1.3.1.43). Catalysed by cyclohexadieny/prephenate dehydrogenase: EGO55_10775.
L-Arogenate <=> L-Phenylalanine. L-Arogenate <=> L-Phenylalanine + H2O + CO2 (R00691, EC 4.2.1.51). Catalysed by prephenate dehydratase: EGO55_11985.
L-Glutamate + L-Cysteine => gamma-L-Glutamyl-L-cysteine. ATP + L-Glutamate + L-Cysteine <=> ADP + Orthophosphate + gamma-L-Glutamyl-L-cysteine (R00894, EC 6.3.2.2). Catalysed by glutamate---cysteine ligase: EGO55_15105.
trans,trans-Farnesyl diphosphate <=> di-trans,poly-cis-Undecaprenyl diphosphate. trans,trans-Farnesyl diphosphate + 8 Isopentenyl diphosphate <=> di-trans,poly-cis-Undecaprenyl diphosphate + 8 Diphosphate (R06447, EC 2.5.1.31). Catalysed by undecaprenyl diphosphate synthase: uppS (EGO55_15435).
trans,trans-Farnesyl diphosphate <=> all-trans-Octaprenyl diphosphate. trans,trans-Farnesyl diphosphate + 5 Isopentenyl diphosphate <=> all-trans-Octaprenyl diphosphate + 5 Diphosphate (R09248, EC 2.5.1.90). Catalysed by octaprenyl-diphosphate synthase: EGO55_15250.
Lanosterol <=> 4,4-Dimethyl-5alpha-cholesta-8,14,24-trien-3beta-ol. Lanosterol + 6 Reduced ferredoxin + 6 H+ + 3 Oxygen <=> 4,4-Dimethyl-5alpha-cholesta-8,14,24-trien-3beta-ol + Formate + 6 Oxidized ferredoxin + 4 H2O (R12323, EC 1.14.15.36). Catalysed by sterol 14alpha-demethylase: EGO55_03275.
Acyl-carrier protein + Malonyl-CoA <=> Malonyl-[acyl-carrier protein]. Malonyl-CoA + Acyl-carrier protein <=> CoA + Malonyl-[acyl-carrier protein] (R01626, EC 2.3.1.39). Catalysed by [acyl-carrier-protein] S-malonyltransferase: fabD (EGO55_01305).
Acetyl-CoA <=> Malonyl-CoA. ATP + Acetyl-CoA + HCO3- <=> ADP + Orthophosphate + Malonyl-CoA (R00742, EC 6.4.1.2). Catalysed by acetyl-CoA carboxylase, biotin carboxylase subunit: accC (EGO55_15160); acetyl-CoA carboxylase carboxyl transferase subunit alpha: EGO55_01965; acetyl-CoA carboxylase carboxyl transferase subunit beta: EGO55_01560; acetyl-CoA carboxylase biotin carboxyl carrier protein: EGO55_15165; acetyl-CoA/propionyl-CoA/long-chain acyl-CoA carboxylase, biotin carboxylase, biotin carboxyl carrier protein: EGO55_06365.
Acetaldehyde <=> Acetate. Acetaldehyde + NAD+ + H2O <=> Acetate + NADH + H+ (R00710, EC 1.2.1.3). Catalysed by aldehyde dehydrogenase (NAD+): EGO55_03210, EGO55_06030.
Acetate <=> Acetyl-CoA. ATP + Acetate + CoA <=> AMP + Diphosphate + Acetyl-CoA (R00235, EC 6.2.1.1). Catalysed by acetyl-CoA synthetase: acs (EGO55_07960), acs (EGO55_18215).
Propanoyl-CoA + Acetyl-CoA <=> 2-Methylacetoacetyl-CoA. Propanoyl-CoA + Acetyl-CoA <=> CoA + 2-Methylacetoacetyl-CoA (R00927, EC 2.3.1.16). Catalysed by acetyl-CoA acyltransferase: EGO55_05015, EGO55_13750, EGO55_13790.
Acetaldehyde <=> Acetate. Acetaldehyde + NADP+ + H2O <=> Acetate + NADPH + H+ (R00711, EC 1.2.1.-). Catalysed by aldehyde dehydrogenase: EGO55_03300.
Malonyl-CoA <=> Dodecanoyl-[acyl-carrier protein]. Malonyl-CoA + Acetyl-CoA <=> Dodecanoyl-[acyl-carrier protein] (R11671). Catalysed by 3-oxoacyl-[acyl-carrier protein] reductase: fabG (EGO55_01295), EGO55_04020, EGO55_06200, EGO55_14615, EGO55_15665; enoyl-[acyl-carrier protein] reductase I: fabI (EGO55_08325), fabI (EGO55_18515); [acyl-carrier-protein] S-malonyltransferase: fabD.
L-Aspartate <=> Oxaloacetate. L-Aspartate + 2-Oxoglutarate <=> Oxaloacetate + L-Glutamate (R00355, EC 2.6.1.1). Catalysed by aspartate aminotransferase: EGO55_09690.
Pyruvate <=> Phosphoenolpyruvate. ATP + Pyruvate + H2O <=> AMP + Phosphoenolpyruvate + Orthophosphate (R00199, EC 2.7.9.2). Catalysed by pyruvate, water dikinase: EGO55_17195.
Pyruvate <=> Phosphoenolpyruvate. ATP + Pyruvate <=> ADP + Phosphoenolpyruvate (R00200, EC 2.7.1.40). Catalysed by pyruvate kinase: pyk (EGO55_15855).
Pyruvate <=> Acetyl-CoA. Pyruvate + CoA + NAD+ <=> Acetyl-CoA + CO2 + NADH + H+ (R00209, EC 1.2.1.104). Catalysed by pyruvate dehydrogenase E1 component subunit alpha: pdhA (EGO55_19750); pyruvate dehydrogenase E1 component subunit beta: EGO55_19745; pyruvate dehydrogenase E1 component: EGO55_05630; dihydrolipoyl dehydrogenase: lpdA; pyruvate dehydrogenase E2 component (dihydrolipoyllysine-residue acetyltransferase): EGO55_05625, EGO55_06180, EGO55_06620, EGO55_19395.
Pyruvate <=> Acetyl-CoA. 2 Reduced ferredoxin + Acetyl-CoA + CO2 + 2 H+ <=> 2 Oxidized ferredoxin + Pyruvate + CoA (R01196, EC 1.2.7.11). Catalysed by 2-oxoglutarate/2-oxoacid ferredoxin oxidoreductase subunit alpha: EGO55_20435; 2-oxoglutarate/2-oxoacid ferredoxin oxidoreductase subunit beta: EGO55_20430.
Oxaloacetate <=> Phosphoenolpyruvate. GTP + Oxaloacetate <=> GDP + Phosphoenolpyruvate + CO2 (R00431, EC 4.1.1.32). Catalysed by phosphoenolpyruvate carboxykinase (GTP): EGO55_03455.
Oxaloacetate <=> Phosphoenolpyruvate. ITP + Oxaloacetate <=> IDP + Phosphoenolpyruvate + CO2 (R00726, EC 4.1.1.32). Catalysed by phosphoenolpyruvate carboxykinase (GTP): EGO55_03455.
Sinapyl alcohol <=> Syringyl lignin (R03919, EC 1.11.1.21). Catalysed by catalase-peroxidase: katG (EGO55_03390), katG (EGO55_15965).
L-Tyrosine <=> 3-(4-Hydroxyphenyl)pyruvate. L-Tyrosine + 2-Oxoglutarate <=> 3-(4-Hydroxyphenyl)pyruvate + L-Glutamate (R00734, EC 2.6.1.1, 2.6.1.9). Catalysed by aspartate aminotransferase: EGO55_09690; histidinol-phosphate aminotransferase: EGO55_10780.
Coniferyl alcohol <=> Guaiacyl lignin (R02596, EC 1.11.1.21). Catalysed by catalase-peroxidase: katG.
4-Coumaryl alcohol <=> p-Hydroxyphenyl lignin (R04007, EC 1.11.1.21). Catalysed by catalase-peroxidase: katG.
Dimethylallyl diphosphate <=> tRNA containing 6-isopentenyladenosine. Dimethylallyl diphosphate + tRNA adenine <=> Diphosphate + tRNA containing 6-isopentenyladenosine (R01122, EC 2.5.1.75). Catalysed by tRNA dimethylallyltransferase: miaA (EGO55_17830).
Dimethylallyl diphosphate <=> 1-Hydroxy-2-methyl-2-butenyl 4-diphosphate. Dimethylallyl diphosphate + 2 Oxidized ferredoxin + H2O <=> 1-Hydroxy-2-methyl-2-butenyl 4-diphosphate + 2 Reduced ferredoxin + 2 H+ (R08210, EC 1.17.7.4). Catalysed by 4-hydroxy-3-methylbut-2-en-1-yl diphosphate reductase: EGO55_13045.
Menaquinone <=> Menaquinol. Menaquinone + H+ + NADH <=> Menaquinol + NAD+ (R02964, EC 1.6.5.2). Catalysed by NAD(P)H dehydrogenase (quinone): EGO55_04005; NAD(P)H dehydrogenase (quinone): EGO55_14275, EGO55_16050.
Phylloquinol <=> Phylloquinone. Phylloquinone + NADH + H+ <=> Phylloquinol + NAD+ (R03816, EC 1.6.5.2). Catalysed by NAD(P)H dehydrogenase (quinone): EGO55_04005; NAD(P)H dehydrogenase (quinone): EGO55_14275, EGO55_16050.
Diacetyl <=> (S)-Acetoin. Diacetyl + NADH + H+ <=> (S)-Acetoin + NAD+ (R09078, EC 1.1.1.304). Catalysed by meso-butanediol dehydrogenase / (S,S)-butanediol dehydrogenase / diacetyl reductase: EGO55_10210.
2-Oxoglutarate <=> Succinyl-CoA. 2 Reduced ferredoxin + Succinyl-CoA + CO2 + 2 H+ <=> 2 Oxidized ferredoxin + 2-Oxoglutarate + CoA (R01197, EC 1.2.7.11, 1.2.7.3). Catalysed by 2-oxoglutarate/2-oxoacid ferredoxin oxidoreductase subunit alpha: EGO55_20435; 2-oxoglutarate/2-oxoacid ferredoxin oxidoreductase subunit beta: EGO55_20430.
2-Oxoglutarate <=> Succinyl-CoA. 2-Oxoglutarate + CoA + NAD+ <=> Succinyl-CoA + CO2 + NADH + H+ (R08549, EC 1.2.1.105). Catalysed by 2-oxoglutarate dehydrogenase E1 component: EGO55_00980; dihydrolipoyl dehydrogenase: lpdA; 2-oxoglutarate dehydrogenase E2 component (dihydrolipoamide succinyltransferase): odhB (EGO55_00985).
L-Glutamate <=> 2-Oxoglutarate. 2 L-Glutamate + NADP+ <=> L-Glutamine + 2-Oxoglutarate + NADPH + H+ (R00114, EC 1.4.1.13). Catalysed by glutamate synthase (NADPH) large chain: EGO55_09560; glutamate synthase (NADPH) small chain: EGO55_09555.
L-Glutamate <=> L-Glutamyl 5-phosphate. ATP + L-Glutamate <=> ADP + L-Glutamyl 5-phosphate (R00239, EC 2.7.2.11). Catalysed by glutamate 5-kinase: EGO55_13330.
L-Glutamate <=> N-Acetyl-L-glutamate. Acetyl-CoA + L-Glutamate <=> CoA + N-Acetyl-L-glutamate (R00259, EC 2.3.1.1). Catalysed by glutamate N-acetyltransferase / amino-acid N-acetyltransferase: argJ (EGO55_01860).
N-Acetyl-L-glutamate <=> N-Acetyl-L-glutamate 5-phosphate. ATP + N-Acetyl-L-glutamate <=> ADP + N-Acetyl-L-glutamate 5-phosphate (R02649, EC 2.7.2.8). Catalysed by acetylglutamate kinase: argB (EGO55_09980).
Uroporphyrinogen I <=> Coproporphyrinogen I. Uroporphyrinogen I <=> Coproporphyrinogen I + 4 CO2 (R04972, EC 4.1.1.37). Catalysed by uroporphyrinogen decarboxylase: EGO55_08565.
Heme <=> Heme O. Heme + H2O + trans,trans-Farnesyl diphosphate <=> Heme O + Diphosphate (R07411, EC 2.5.1.141). Catalysed by heme o synthase: EGO55_14920.
Heme O <=> Heme A. Heme O + H2O + 2 Acceptor <=> Heme A + 2 Reduced acceptor (R07412, EC 1.17.99.9). Catalysed by heme a synthase: EGO55_08700.
3-Phospho-D-glycerate <=> 3-Phospho-D-glyceroyl phosphate. ATP + 3-Phospho-D-glycerate <=> ADP + 3-Phospho-D-glyceroyl phosphate (R01512, EC 2.7.2.3). Catalysed by phosphoglycerate kinase: pgk (EGO55_16715).
3-Phospho-D-glycerate <=> 3-Phosphonooxypyruvate. 3-Phospho-D-glycerate + NAD+ <=> 3-Phosphonooxypyruvate + NADH + H+ (R01513, EC 1.1.1.95). Catalysed by D-3-phosphoglycerate dehydrogenase / 2-oxoglutarate reductase: EGO55_14760.
L-Serine <=> Pyruvate. L-Serine <=> Pyruvate + Ammonia (R00220, EC 4.3.1.19). Catalysed by threonine dehydratase: EGO55_13105.
L-Serine <=> O-Phospho-L-serine. O-Phospho-L-serine + H2O <=> L-Serine + Orthophosphate (R00582, EC 3.1.3.3). Catalysed by phosphoserine phosphatase: serB (EGO55_17835).
O-Phospho-L-serine <=> 3-Phosphonooxypyruvate. O-Phospho-L-serine + 2-Oxoglutarate <=> 3-Phosphonooxypyruvate + L-Glutamate (R04173, EC 2.6.1.52). Catalysed by phosphoserine aminotransferase: EGO55_14755.
L-Cystathionine <=> L-Homocysteine. L-Cystathionine + H2O <=> L-Homocysteine + Ammonia + Pyruvate (R01286, EC 4.4.1.13). Catalysed by cysteine-S-conjugate beta-lyase: metC (EGO55_13380).
L-Homocysteine <=> L-Methionine. 5-Methyltetrahydrofolate + L-Homocysteine <=> Tetrahydrofolate + L-Methionine (R00946, EC 2.1.1.13). Catalysed by 5-methyltetrahydrofolate--homocysteine methyltransferase: EGO55_09635, metH (EGO55_09645).
2-Oxo-5-methylthiopentanoic acid <=> Homomethionine. 2-Oxo-5-methylthiopentanoic acid + L-Amino acid <=> Homomethionine + 2-Oxo acid (R08622, EC 2.6.1.-). Catalysed by branched-chain amino acid aminotransferase: EGO55_01240.
2-Phospho-D-glycerate <=> Phosphoenolpyruvate. 2-Phospho-D-glycerate <=> Phosphoenolpyruvate + H2O (R00658, EC 4.2.1.11). Catalysed by enolase 1/2/3: EGO55_17985.
2-Phospho-D-glycerate <=> 3-Phospho-D-glycerate (R01518, EC 5.4.2.11). Catalysed by 2,3-bisphosphoglycerate-dependent phosphoglycerate mutase: EGO55_08185.
Ammonia <=> L-Glutamine. L-Glutamine + H2O <=> L-Glutamate + Ammonia (R00256, EC 3.5.1.2, 6.3.5.5). Catalysed by carbamoyl-phosphate synthase large subunit: EGO55_17950; carbamoyl-phosphate synthase small subunit: EGO55_17945; phosphoribosylformylglycinamidine synthase subunit PurQ / glutaminase: purQ (EGO55_16550).
L-Proline <=> (S)-1-Pyrroline-5-carboxylate. L-Proline + NAD+ <=> (S)-1-Pyrroline-5-carboxylate + NADH + H+ (R01248, EC 1.5.1.2). Catalysed by pyrroline-5-carboxylate reductase: EGO55_13300.
L-Proline <=> (S)-1-Pyrroline-5-carboxylate. L-Proline + NADP+ <=> (S)-1-Pyrroline-5-carboxylate + NADPH + H+ (R01251, EC 1.5.1.2). Catalysed by pyrroline-5-carboxylate reductase: EGO55_13300.
L-Proline <=> (S)-1-Pyrroline-5-carboxylate. L-Proline + Quinone <=> (S)-1-Pyrroline-5-carboxylate + Hydroquinone (R01253, EC 1.5.5.2). Catalysed by RHH-type transcriptional regulator, proline utilization regulon repressor / proline dehydrogenase / delta 1-pyrroline-5-carboxylate dehydrogenase: putA (EGO55_06925).
ATP + Glycerol <=> ADP + sn-Glycerol 3-phosphate (R00847, EC 2.7.1.30). Catalysed by glycerol kinase: glpK (EGO55_12515).
Links D-Glyceraldehyde and D-Glycerate. D-Glyceraldehyde + NAD+ + H2O <=> D-Glycerate + NADH + H+ (R01752, EC 1.2.1.3). Catalysed by aldehyde dehydrogenase (NAD+): EGO55_03210, EGO55_06030.
CDP-diacylglycerol <=> Phosphatidylserine. CDP-diacylglycerol + L-Serine <=> CMP + Phosphatidylserine (R01800, EC 2.7.8.8). Catalysed by CDP-diacylglycerol---serine O-phosphatidyltransferase: EGO55_15405.
Phosphatidylserine <=> Phosphatidylethanolamine. Phosphatidylserine <=> Phosphatidylethanolamine + CO2 (R02055, EC 4.1.1.65). Catalysed by phosphatidylserine decarboxylase: EGO55_15400.
Phosphatidate <=> CDP-diacylglycerol. CTP + Phosphatidate <=> Diphosphate + CDP-diacylglycerol (R01799, EC 2.7.7.41). Catalysed by phosphatidate cytidylyltransferase: EGO55_15440.
Phosphatidate <=> 1-Acyl-sn-glycerol 3-phosphate. Phosphatidate + CoA <=> 1-Acyl-sn-glycerol 3-phosphate + Acyl-CoA (R02241, EC 2.3.1.51). Catalysed by 1-acyl-sn-glycerol-3-phosphate acyltransferase: EGO55_10770.
Phosphatidylcholine <=> 1,2-Diacyl-sn-glycerol. Phosphatidylcholine + H2O <=> 1,2-Diacyl-sn-glycerol + Choline phosphate (R01312, EC 3.1.4.3). Catalysed by phospholipase C: EGO55_12160.
Phosphatidylcholine <=> (9Z,12Z,15Z)-Octadecatrienoic acid. Phosphatidylcholine + H2O <=> 1-Acyl-sn-glycero-3-phosphocholine + (9Z,12Z,15Z)-Octadecatrienoic acid (R07859, EC 3.1.1.4). Catalysed by phospholipase A1/A2: EGO55_17565, EGO55_18510.
Phosphatidylcholine <=> (9Z,12Z,15Z)-Octadecatrienoic acid. Phosphatidylcholine + H2O <=> 2-Acyl-sn-glycero-3-phosphocholine + (9Z,12Z,15Z)-Octadecatrienoic acid (R07860, EC 3.1.1.32). Catalysed by phospholipase A1/A2: EGO55_17565, EGO55_18510.
Phosphatidylethanolamine <=> 1,2-Diacyl-sn-glycerol. Phosphatidylethanolamine + H2O <=> 1,2-Diacyl-sn-glycerol + Ethanolamine phosphate (R02052, EC 3.1.4.3). Catalysed by phospholipase C: EGO55_12160.
ADP <=> ATP. ATP + NDP <=> ADP + Nucleoside triphosphate (R00331, EC 2.7.4.6). Catalysed by nucleoside-diphosphate kinase: EGO55_16480.
L-Glutamate 5-semialdehyde <=> L-Glutamyl 5-phosphate. L-Glutamate 5-semialdehyde + Orthophosphate + NADP+ <=> L-Glutamyl 5-phosphate + NADPH + H+ (R03313, EC 1.2.1.41). Catalysed by glutamate-5-semialdehyde dehydrogenase: EGO55_08385.
